Naphthalene degradation in Corynebacterium variabile (strain DSM 44702 / JCM 12073 / NCIMB 30131)
Subsystem of Path2Models BMID000000141302, a genome-scale metabolic model of Corynebacterium variabile (strain DSM 44702 / JCM 12073 / NCIMB 30131). It holds 2 reactions and 2 genes.
The model assigns no subsystems; reactions are grouped by the KEGG pathway of their KEGG reaction, so a group may be only a fragment of its pathway. Arrows are two-way because the pipeline did not curate directions.

reaction | equation | compartment | EC | gene rule | PMID
1-hydroxymethylnaphthalene:NAD+ oxidoreductase | H(+) + NADH(2-) + 1-naphthaldehyde <=> (1-naphthyl)methanol + NAD(+) | intracellular | 1.1.1.1 | CVAR_0155 or CVAR_0791 | -
(2-naphthyl)methanol:NAD+ oxidoreductase | H(+) + NADH(2-) + 2-naphthaldehyde <=> (2-naphthyl)methanol + NAD(+) | intracellular | 1.1.1.1, 1.1.1.90 | CVAR_0155 or CVAR_0791 | -

Genes: CVAR_0155, CVAR_0791